Metabolic pathways - Streptomyces auratus (part 6 of 8)
KEGG pathway sauh01100
Organism: Streptomyces auratus (Prokaryotes > Bacteria > Actinomycetota > Streptomyces)
Projected from a reference pathway through KEGG orthologs, so not all of it need apply to this organism.

## Further reactions
- Retinol <=> Retinal. Retinol + NAD+ <=> Retinal + NADH + H+ (R02124, EC 1.1.1.1). Catalysed by S-(hydroxymethyl)glutathione dehydrogenase / alcohol dehydrogenase: SU9_006400, SU9_009395; alcohol dehydrogenase, propanol-preferring: SU9_002300.
- CoA <=> Acyl-carrier protein. CoA + Apo-[acyl-carrier protein] <=> Adenosine 3',5'-bisphosphate + Acyl-carrier protein (R01625, EC 2.7.8.7, 2.7.8.-). Catalysed by holo-[acyl-carrier protein] synthase: SU9_014610, SU9_026970, SU9_027020; enterobactin synthetase component D / holo-[acyl-carrier protein] synthase: SU9_027350, SU9_032805; 4'-phosphopantetheinyl transferase: SU9_026735.
- Acyl-carrier protein <=> Pantetheine 4'-phosphate. Acyl-carrier protein + H2O <=> Pantetheine 4'-phosphate + Apo-[acyl-carrier protein] (R01623, EC 3.1.4.14). Catalysed by [acyl-carrier-protein] phosphodiesterase: SU9_027355.
- Hexadecanoyl-[acp] <=> Hexadecenoyl-[acyl-carrier protein]. Hexadecanoyl-[acp] + 2 Reduced ferredoxin + Oxygen + 2 H+ <=> Hexadecenoyl-[acyl-carrier protein] + 2 Oxidized ferredoxin + 2 H2O (R08161, EC 1.14.19.2). Catalysed by acyl-[acyl-carrier protein] desaturase: SU9_011080.
- Acetoacetyl-CoA <=> Acetoacetate. ATP + Acetoacetate + CoA <=> AMP + Diphosphate + Acetoacetyl-CoA (R01357, EC 6.2.1.16). Catalysed by acetoacetyl-CoA synthetase: SU9_003610.
- Acetoacetyl-CoA <=> (S)-3-Hydroxybutanoyl-CoA. (S)-3-Hydroxybutanoyl-CoA + NADP+ <=> Acetoacetyl-CoA + NADPH + H+ (R01976, EC 1.1.1.157). Catalysed by 3-hydroxybutyryl-CoA dehydrogenase: SU9_005730, SU9_016940, SU9_024075, SU9_028735, SU9_031635.
- (S)-3-Hydroxybutanoyl-CoA <=> (R)-3-Hydroxybutanoyl-CoA (R03276, EC 5.1.2.3). Catalysed by 3-hydroxyacyl-CoA dehydrogenase / enoyl-CoA hydratase / 3-hydroxybutyryl-CoA epimerase: SU9_029255.
- Butanoyl-CoA <=> Crotonoyl-CoA. Butanoyl-CoA + NADP+ <=> Crotonoyl-CoA + NADPH + H+ (R09738, EC 1.3.1.86). Catalysed by crotonyl-CoA reductase: ccrA (SU9_028725), ccrA (SU9_031630).
- Crotonoyl-CoA <=> Butanoyl-CoA. Butanoyl-CoA + NAD+ <=> Crotonoyl-CoA + NADH + H+ (R01171, EC 1.3.1.44). Catalysed by enoyl-[acyl-carrier protein] reductase / trans-2-enoyl-CoA reductase (NAD+): fabV.
- 3-Oxopropanoate <=> beta-Alanine. beta-Alanine + 2-Oxoglutarate <=> 3-Oxopropanoate + L-Glutamate (R00908, EC 2.6.1.19, 2.6.1.55). Catalysed by 4-aminobutyrate aminotransferase: SU9_028595; 4-aminobutyrate aminotransferase / (S)-3-amino-2-methylpropionate transaminase / 5-aminovalerate transaminase: gabT; taurine---2-oxoglutarate transaminase: SU9_015980.
- Propanoyl-CoA <=> Propanoyl phosphate. Propanoyl-CoA + Orthophosphate <=> Propanoyl phosphate + CoA (R00921, EC 2.3.1.8). Catalysed by phosphate acetyltransferase: pta.
- Methylmalonate <=> (R)-Methylmalonyl-CoA. Methylmalonate + CoA + ATP <=> (R)-Methylmalonyl-CoA + AMP + Diphosphate (R03383, EC 6.2.1.-). Catalysed by malonyl-CoA/methylmalonyl-CoA synthetase: SU9_003420.
- Propanoyl-CoA <=> 2-Methylacetoacetyl-CoA. Propanoyl-CoA + Acetyl-CoA <=> CoA + 2-Methylacetoacetyl-CoA (R00927, EC 2.3.1.16). Catalysed by acetyl-CoA acyltransferase: SU9_002450, SU9_009530, SU9_009430, SU9_027210.
- Propanoyl-CoA <=> Enzyme N6-(S-propyldihydrolipoyl)lysine. Propanoyl-CoA + Enzyme N6-(dihydrolipoyl)lysine <=> CoA + Enzyme N6-(S-propyldihydrolipoyl)lysine (R10998, EC 2.3.1.168). Catalysed by 2-oxoisovalerate dehydrogenase E2 component (dihydrolipoyl transacylase): SU9_016845, SU9_016915.
- 2,5-Dichloro-4-oxohex-2-enedioate <=> 2,5-Dichloro-carboxymethylenebut-2-en-4-olide. 2,5-Dichloro-carboxymethylenebut-2-en-4-olide + H2O <=> 2,5-Dichloro-4-oxohex-2-enedioate (R06835, EC 3.1.1.45). Catalysed by carboxymethylenebutenolidase: SU9_001020.
- Fumarate <=> L-Aspartate. L-Aspartate <=> Fumarate + Ammonia (R00490, EC 4.3.1.1). Catalysed by aspartate ammonia-lyase: aspA (SU9_002545).
- L-Glutamate <=> L-Glutamine. L-Glutamine + H2O <=> L-Glutamate + Ammonia (R00256, EC 3.5.1.2, 6.3.5.5). Catalysed by glutaminase: SU9_023545; carbamoyl-phosphate synthase large subunit: carB; carbamoyl-phosphate synthase small subunit: carA; phosphoribosylformylglycinamidine synthase subunit PurQ / glutaminase: purQ.
- 2-Oxoglutarate <=> L-Glutamate. 2 L-Glutamate + NADP+ <=> L-Glutamine + 2-Oxoglutarate + NADPH + H+ (R00114, EC 1.4.1.13). Catalysed by glutamate synthase (NADPH) large chain: gltB; glutamate synthase (NADPH) small chain: SU9_002030, SU9_007995.
- L-Glutamate <=> (S)-1-Pyrroline-5-carboxylate. (S)-1-Pyrroline-5-carboxylate + NAD+ + 2 H2O <=> L-Glutamate + NADH + H+ (R00707, EC 1.2.1.88). Catalysed by 1-pyrroline-5-carboxylate dehydrogenase: pruA.
- 2-Oxoglutarate <=> L-Glutamate. L-Glutamate + NAD+ + H2O <=> 2-Oxoglutarate + Ammonia + NADH + H+ (R00243, EC 1.4.1.2, 1.4.1.3). Catalysed by glutamate dehydrogenase (NAD(P)+): SU9_032655; glutamate dehydrogenase: SU9_012780.
- Glycine + 2-Oxoglutarate <=> Glyoxylate + L-Glutamate. Glycine + H2O + Oxygen <=> Glyoxylate + Ammonia + Hydrogen peroxide (R00366, EC 1.4.3.3). Catalysed by D-amino-acid oxidase: SU9_029305.
- Glyoxylate <=> 2-Hydroxy-3-oxopropanoate. 2 Glyoxylate <=> 2-Hydroxy-3-oxopropanoate + CO2 (R00013, EC 4.1.1.47). Catalysed by tartronate-semialdehyde synthase: gcl (SU9_031815).
- (4R)-4-Hydroxy-2-oxoglutarate <=> L-erythro-4-Hydroxyglutamate. L-erythro-4-Hydroxyglutamate + 2-Oxoglutarate <=> (4R)-4-Hydroxy-2-oxoglutarate + L-Glutamate (R05052, EC 2.6.1.1). Catalysed by aspartate aminotransferase: SU9_014905.
- L-erythro-4-Hydroxyglutamate <=> L-1-Pyrroline-3-hydroxy-5-carboxylate. L-1-Pyrroline-3-hydroxy-5-carboxylate + NAD+ + 2 H2O <=> L-erythro-4-Hydroxyglutamate + NADH + H+ (R04444, EC 1.2.1.88). Catalysed by 1-pyrroline-5-carboxylate dehydrogenase: pruA.
- L-erythro-4-Hydroxyglutamate <=> L-1-Pyrroline-3-hydroxy-5-carboxylate. L-1-Pyrroline-3-hydroxy-5-carboxylate + NADP+ + 2 H2O <=> L-erythro-4-Hydroxyglutamate + NADPH + H+ (R04445, EC 1.2.1.88). Catalysed by 1-pyrroline-5-carboxylate dehydrogenase: pruA.
- L-erythro-4-Hydroxyglutamate <=> L-4-Hydroxyglutamate semialdehyde. L-erythro-4-Hydroxyglutamate + NADH + H+ <=> L-4-Hydroxyglutamate semialdehyde + NAD+ + H2O (R05051, EC 1.2.1.88). Catalysed by 1-pyrroline-5-carboxylate dehydrogenase: pruA.
- Glyoxylate <=> Glycolate. Glycolate + Acceptor <=> Glyoxylate + Reduced acceptor (R00476, EC 1.1.99.14). Catalysed by glycolate dehydrogenase FAD-linked subunit: SU9_012425.
- Hydroxypyruvate <=> 2-Hydroxy-3-oxopropanoate (R01394, EC 5.3.1.22). Catalysed by hydroxypyruvate isomerase: SU9_028220.
- Glycine <=> L-2-Amino-3-oxobutanoic acid. Acetyl-CoA + Glycine <=> CoA + L-2-Amino-3-oxobutanoic acid (R00371, EC 2.3.1.29). Catalysed by glycine C-acetyltransferase: SU9_002940.
- Glycine <=> L-Threonine. L-Threonine <=> Glycine + Acetaldehyde (R00751, EC 4.1.2.48). Catalysed by threonine aldolase: SU9_004615.
- L-Threonine <=> L-2-Amino-3-oxobutanoic acid. L-Threonine + NAD+ <=> L-2-Amino-3-oxobutanoic acid + NADH + H+ (R01465, EC 1.1.1.103). Catalysed by threonine 3-dehydrogenase: tdh (SU9_002945).
- (S)-Lactate <=> Acetate. (S)-Lactate + Oxygen <=> Acetate + CO2 + H2O (R00319, EC 1.13.12.4). Catalysed by lactate 2-monooxygenase: SU9_030415.
- Acetate <=> Acetyl-CoA. ATP + Acetate + CoA <=> ADP + Acetyl-CoA + Orthophosphate (R00229, EC 6.2.1.13). Catalysed by acetate---CoA ligase (ADP-forming): SU9_014390.
- Acetate <=> Acetyl adenylate. ATP + Acetate <=> Diphosphate + Acetyl adenylate (R00316, EC 6.2.1.1). Catalysed by acetyl-CoA synthetase: acs.
- Acetyl adenylate <=> Acetyl-CoA. Acetyl adenylate + CoA <=> AMP + Acetyl-CoA (R00236, EC 6.2.1.1). Catalysed by acetyl-CoA synthetase: acs.
- Acetaldehyde <=> Acetate. Acetaldehyde + NAD+ + H2O <=> Acetate + NADH + H+ (R00710, EC 1.2.1.3). Catalysed by aldehyde dehydrogenase (NAD+): SU9_006405, SU9_009495, SU9_019065, SU9_021700.
- Acetaldehyde <=> Acetate. Acetaldehyde + NADP+ + H2O <=> Acetate + NADPH + H+ (R00711, EC 1.2.1.-). Catalysed by aldehyde dehydrogenase: SU9_030855.
- Acetyl phosphate <=> Acetate. Acetyl phosphate + H2O <=> Acetate + Orthophosphate (R00317, EC 3.6.1.7). Catalysed by acylphosphatase: SU9_025175, SU9_030390.
- Pyruvate <=> (R)-Lactate. (R)-Lactate + NAD+ <=> Pyruvate + NADH + H+ (R00704, EC 1.1.1.28). Catalysed by D-lactate dehydrogenase: SU9_008490.
- Pyruvate <=> L-Cysteine. L-Cysteine + H2O <=> Hydrogen sulfide + Pyruvate + Ammonia (R00782, EC 4.4.1.1, 4.4.1.13, 4.4.1.28). Catalysed by cystathionine gamma-lyase: SU9_017460; cysteine-S-conjugate beta-lyase: SU9_002210, SU9_017115; L-cysteine desulfidase: SU9_004475, SU9_027140.
- L-Cystine <=> Thiocysteine. L-Cystine + H2O <=> Pyruvate + Ammonia + Thiocysteine (R02408, EC 4.4.1.1, 4.4.1.13). Catalysed by cystathionine gamma-lyase: SU9_017460; cysteine-S-conjugate beta-lyase: SU9_002210, SU9_017115.
- L-Cysteate <=> 3-Sulfopyruvate. L-Cysteate + 2-Oxoglutarate <=> 3-Sulfopyruvate + L-Glutamate (R02433, EC 2.6.1.1). Catalysed by aspartate aminotransferase: SU9_014905.
- D-Alanine <=> D-Alanyl-D-alanine. ATP + 2 D-Alanine <=> ADP + Orthophosphate + D-Alanyl-D-alanine (R01150, EC 6.3.2.4). Catalysed by D-alanine-D-alanine ligase: SU9_025085.
- Pyruvate <=> Mercaptopyruvate. Mercaptopyruvate + Thioredoxin <=> Hydrogen sulfide + Pyruvate + Thioredoxin disulfide (R03105, EC 2.8.1.2). Catalysed by thiosulfate/3-mercaptopyruvate sulfurtransferase: SU9_019755, SU9_026290.
- L-Cysteine <=> D-Cysteine (R00903, EC 5.1.1.10). Catalysed by amino-acid racemase: SU9_001280.
- Pyruvate <=> Acetate. Pyruvate + Ubiquinone + H2O <=> Acetate + Ubiquinol + CO2 (R03145, EC 1.2.5.1). Catalysed by pyruvate dehydrogenase (quinone): SU9_028020.
- 3-Sulfinylpyruvate <=> 3-Sulfino-L-alanine. 3-Sulfino-L-alanine + 2-Oxoglutarate <=> 3-Sulfinylpyruvate + L-Glutamate (R02619, EC 2.6.1.1). Catalysed by aspartate aminotransferase: SU9_014905.
- L-Cysteine + [Enzyme]-cysteine <=> [Enzyme]-S-sulfanylcysteine. [Enzyme]-cysteine + L-Cysteine <=> [Enzyme]-S-sulfanylcysteine + L-Alanine (R07460, EC 2.8.1.7). Catalysed by cysteine desulfurase: SU9_008660, SU9_024615.
- 3-Sulfino-L-alanine <=> Hypotaurine. 3-Sulfino-L-alanine <=> Hypotaurine + CO2 (R02466, EC 4.1.1.15). Catalysed by glutamate decarboxylase: SU9_019080.
- Taurine <=> L-Cysteate. L-Cysteate <=> Taurine + CO2 (R01682, EC 4.1.1.15). Catalysed by glutamate decarboxylase: SU9_019080.
- Taurine <=> Sulfoacetaldehyde. Taurine + 2-Oxoglutarate <=> Sulfoacetaldehyde + L-Glutamate (R01684, EC 2.6.1.55). Catalysed by taurine---2-oxoglutarate transaminase: SU9_015980.
- Mercaptopyruvate <=> L-Cysteine. L-Cysteine + 2-Oxoglutarate <=> Mercaptopyruvate + Glutamate (R00896, EC 2.6.1.1). Catalysed by aspartate aminotransferase: SU9_014905.
- Phosphoenolpyruvate <=> Pyruvate. Nucleoside triphosphate + Pyruvate <=> NDP + Phosphoenolpyruvate (R02320, EC 2.7.1.40). Catalysed by pyruvate kinase: pyk.
- Phosphoenolpyruvate <=> Enolpyruvoyl-2-diphospho-5'-guanosine. Phosphoenolpyruvate + GTP <=> Enolpyruvoyl-2-diphospho-5'-guanosine + Diphosphate (R12646, EC 2.7.7.105). Catalysed by 2-phospho-L-lactate/phosphoenolpyruvate guanylyltransferase: cofC.
- Enolpyruvoyl-2-diphospho-5'-guanosine <=> Dehydro coenzyme F420-0. Enolpyruvoyl-2-diphospho-5'-guanosine + 7,8-Didemethyl-8-hydroxy-5-deazariboflavin <=> GMP + Dehydro coenzyme F420-0 (R12648, EC 2.7.8.28). Catalysed by LPPG:FO 2-phospho-L-lactate transferase: SU9_012970.
- Dehydro coenzyme F420-0 <=> Coenzyme F420-0. Coenzyme F420-0 + FMN <=> Dehydro coenzyme F420-0 + Reduced FMN (R12720, EC 1.3.8.17). Catalysed by dehydro coenzyme F420 reductase / coenzyme F420-0:L-glutamate ligase / coenzyme F420-1:gamma-L-glutamate ligase: SU9_012975.
- Oxaloacetate <=> L-Aspartate. L-Aspartate + H2O + Oxygen <=> Oxaloacetate + Ammonia + Hydrogen peroxide (R00357, EC 1.4.3.16). Catalysed by L-aspartate oxidase: SU9_019280.
- 2-Oxoglutarate <=> Succinyl-CoA. 2-Oxoglutarate + CoA + NAD+ <=> Succinyl-CoA + CO2 + NADH + H+ (R08549, EC 1.2.1.105). Catalysed by dihydrolipoyl dehydrogenase: lpdA; multifunctional 2-oxoglutarate metabolism enzyme: SU9_023735.
- D-Glutamate <=> D-Glutamine. D-Glutamine + H2O <=> D-Glutamate + Ammonia (R01579, EC 3.5.1.2). Catalysed by glutaminase: SU9_023545; phosphoribosylformylglycinamidine synthase subunit PurQ / glutaminase: purQ.
- L-Glutamine <=> D-Glutamine (R00579, EC 5.1.1.10). Catalysed by amino-acid racemase: SU9_001280.
- trans,trans-Farnesyl diphosphate <=> (1E,4S,5E,7R)-Germacra-1(10),5-dien-11-ol. trans,trans-Farnesyl diphosphate + H2O <=> (1E,4S,5E,7R)-Germacra-1(10),5-dien-11-ol + Diphosphate (R07647, EC 4.2.3.22). Catalysed by germacradienol/geosmin synthase: SU9_018255.
- 2-Methylpropanoyl-CoA <=> 2-Methylprop-2-enoyl-CoA. 2-Methylpropanoyl-CoA + Acceptor <=> 2-Methylprop-2-enoyl-CoA + Reduced acceptor (R02661, EC 1.3.8.5, 1.3.8.7). Catalysed by acyl-CoA dehydrogenase: SU9_000655, SU9_006310, SU9_030610; short-chain 2-methylacyl-CoA dehydrogenase: SU9_011850.
- 2-Methylprop-2-enoyl-CoA <=> (S)-3-Hydroxyisobutyryl-CoA. 2-Methylprop-2-enoyl-CoA + H2O <=> (S)-3-Hydroxyisobutyryl-CoA (R04224, EC 4.2.1.17). Catalysed by enoyl-CoA hydratase: SU9_024425; 3-hydroxyacyl-CoA dehydrogenase / enoyl-CoA hydratase / 3-hydroxybutyryl-CoA epimerase: SU9_029255.
- (S)-Methylmalonate semialdehyde <=> Propanoyl-CoA. (S)-Methylmalonate semialdehyde + CoA + NAD+ <=> Propanoyl-CoA + CO2 + NADH + H+ (R00935, EC 1.2.1.27). Catalysed by malonate-semialdehyde dehydrogenase (acetylating) / methylmalonate-semialdehyde dehydrogenase: SU9_011595.
- (S)-Methylmalonate semialdehyde <=> Methylmalonate. (S)-Methylmalonate semialdehyde + NAD+ + H2O <=> Methylmalonate + NADH + H+ (R03869, EC 1.2.1.3). Catalysed by aldehyde dehydrogenase (NAD+): SU9_006405, SU9_009495, SU9_019065, SU9_021700.
- (S)-Methylmalonate semialdehyde <=> L-3-Aminoisobutanoate. L-3-Aminoisobutanoate + 2-Oxoglutarate <=> (S)-Methylmalonate semialdehyde + L-Glutamate (R04188, EC 2.6.1.22). Catalysed by 4-aminobutyrate aminotransferase / (S)-3-amino-2-methylpropionate transaminase / 5-aminovalerate transaminase: gabT.
- 2-Methylpropanoyl-CoA <=> [Dihydrolipoyllysine-residue (2-methylpropanoyl)transferase] S-(2-methylpropanoyl)dihydrolipoyllysine. 2-Methylpropanoyl-CoA + Enzyme N6-(dihydrolipoyl)lysine <=> CoA + [Dihydrolipoyllysine-residue (2-methylpropanoyl)transferase] S-(2-methylpropanoyl)dihydrolipoyllysine (R02662, EC 2.3.1.168). Catalysed by 2-oxoisovalerate dehydrogenase E2 component (dihydrolipoyl transacylase): SU9_016845, SU9_016915.
- Phenylpyruvate <=> 2-Hydroxyphenylacetate. Phenylpyruvate + Oxygen <=> 2-Hydroxyphenylacetate + CO2 (R01372, EC 1.13.11.27). Catalysed by 4-hydroxyphenylpyruvate dioxygenase: hppD.
- 2-Phenylacetamide <=> Phenylacetic acid. 2-Phenylacetamide + H2O <=> Phenylacetic acid + Ammonia (R02540, EC 3.5.1.4). Catalysed by amidase: SU9_006360, SU9_028570.
- Maleylpyruvate <=> 3-Fumarylpyruvate (R03868, EC 5.2.1.4). Catalysed by maleylpyruvate isomerase: SU9_007675.
- L-Tyrosine + 3,4-Dihydroxy-L-phenylalanine <=> Dopaquinone. 3,4-Dihydroxy-L-phenylalanine + L-Tyrosine + Oxygen <=> Dopaquinone + 3,4-Dihydroxy-L-phenylalanine + H2O (R02078, EC 1.14.18.1). Catalysed by tyrosinase: SU9_033190.
- 3-(4-Hydroxyphenyl)pyruvate <=> (S)-4-Hydroxymandelate. 3-(4-Hydroxyphenyl)pyruvate + Oxygen <=> (S)-4-Hydroxymandelate + CO2 (R06632, EC 1.13.11.46). Catalysed by 4-hydroxymandelate synthase: hppD (SU9_002080).
- (S)-4-Hydroxymandelate <=> 4-Hydroxyphenylglyoxylate. (S)-4-Hydroxymandelate + Oxygen <=> 4-Hydroxyphenylglyoxylate + Hydrogen peroxide (R06633, EC 1.1.3.46). Catalysed by 4-hydroxymandelate oxidase: SU9_002085.
- 4-Hydroxyphenylglyoxylate <=> L-4-Hydroxyphenylglycine. 4-Hydroxyphenylglyoxylate + L-Tyrosine <=> L-4-Hydroxyphenylglycine + 3-(4-Hydroxyphenyl)pyruvate (R06626, EC 2.6.1.103). Catalysed by (S)-3,5-dihydroxyphenylglycine transaminase: SU9_002095.
- Mandelonitrile <=> Prunasin. Prunasin + H2O <=> Mandelonitrile + D-Glucose (R02558, EC 3.2.1.21). Catalysed by beta-glucosidase: SU9_009990; beta-glucosidase: SU9_010545.
- Prunasin <=> Amygdalin. Prunasin + D-Glucose <=> Amygdalin + H2O (R02985, EC 3.2.1.21). Catalysed by beta-glucosidase: SU9_009990; beta-glucosidase: SU9_010545.
- Quercetin <=> Isoquercitrin. Isoquercitrin + H2O <=> Quercetin + beta-D-Glucose (R13065, EC 3.2.1.21). Catalysed by beta-glucosidase: SU9_009990; beta-glucosidase: SU9_010545.
- Itaconate <=> Itaconyl-CoA. ATP + Itaconate + CoA <=> ADP + Orthophosphate + Itaconyl-CoA (R02404, EC 6.2.1.5). Catalysed by succinyl-CoA synthetase alpha subunit: sucD; succinyl-CoA synthetase beta subunit: sucC.
- 2-Deoxy-5-keto-D-gluconic acid 6-phosphate <=> 2-Deoxy-5-keto-D-gluconic acid. 2-Deoxy-5-keto-D-gluconic acid + ATP <=> 2-Deoxy-5-keto-D-gluconic acid 6-phosphate + ADP (R05661, EC 2.7.1.92). Catalysed by 5-dehydro-2-deoxygluconokinase: iolC (SU9_011615).
- D-Fructose 6-phosphate <=> D-Fructose 1,6-bisphosphate. Diphosphate + D-Fructose 6-phosphate <=> Orthophosphate + D-Fructose 1,6-bisphosphate (R00764, EC 2.7.1.90). Catalysed by ATP-dependent phosphofructokinase / diphosphate-dependent phosphofructokinase: SU9_008495, SU9_024305, SU9_031785.
- GTP <=> Guanosine 3'-diphosphate 5'-triphosphate. ATP + GTP <=> AMP + Guanosine 3'-diphosphate 5'-triphosphate (R00429, EC 2.7.6.5). Catalysed by GTP diphosphokinase / guanosine-3',5'-bis(diphosphate) 3'-diphosphatase: SU9_005270, SU9_026030.
- Guanosine 3'-diphosphate 5'-triphosphate <=> Guanosine 3',5'-bis(diphosphate). Guanosine 3'-diphosphate 5'-triphosphate + H2O <=> Guanosine 3',5'-bis(diphosphate) + Orthophosphate (R03409, EC 3.6.1.11, 3.6.1.40). Catalysed by exopolyphosphatase / guanosine-5'-triphosphate,3'-diphosphate pyrophosphatase: SU9_013330, SU9_019410.
- Guanosine 3',5'-bis(diphosphate) <=> GDP. Guanosine 3',5'-bis(diphosphate) + H2O <=> GDP + Diphosphate (R00336, EC 3.1.7.2). Catalysed by GTP diphosphokinase / guanosine-3',5'-bis(diphosphate) 3'-diphosphatase: SU9_005270, SU9_026030.
- GDP <=> GTP. GTP + Pyruvate <=> GDP + Phosphoenolpyruvate (R00430, EC 2.7.1.40). Catalysed by pyruvate kinase: pyk.
- GTP <=> 3',5'-Cyclic GMP. GTP <=> 3',5'-Cyclic GMP + Diphosphate (R00434, EC 4.6.1.1). Catalysed by adenylate cyclase: SU9_021820.
- Guanine <=> GMP. GMP + Diphosphate <=> Guanine + 5-Phospho-alpha-D-ribose 1-diphosphate (R01229, EC 2.4.2.8). Catalysed by hypoxanthine phosphoribosyltransferase: hpt (SU9_019175).
- Xanthine <=> Xanthosine 5'-phosphate. Xanthosine 5'-phosphate + Diphosphate <=> Xanthine + 5-Phospho-alpha-D-ribose 1-diphosphate (R02142, EC 2.4.2.8). Catalysed by hypoxanthine phosphoribosyltransferase: hpt.
- Xanthosine 5'-phosphate <=> Xanthosine. Xanthosine 5'-phosphate + H2O <=> Xanthosine + Orthophosphate (R02719, EC 3.1.3.5). Catalysed by 5'-nucleotidase: SU9_005570, SU9_019830; 5'-nucleotidase: SU9_012105.
- Xanthosine <=> Xanthine. Xanthosine + Orthophosphate <=> Xanthine + alpha-D-Ribose 1-phosphate (R02297, EC 2.4.2.1). Catalysed by purine-nucleoside phosphorylase: SU9_021720.
- dGTP <=> dGMP. dGTP + H2O <=> dGMP + Diphosphate (R01855, EC 3.6.1.-). Catalysed by XTP/dITP diphosphohydrolase: rdgB (SU9_012300).
- dGTP <=> Deoxyguanosine. dGTP + H2O <=> Deoxyguanosine + Triphosphate (R01856, EC 3.1.5.1). Catalysed by dGTPase: SU9_010175, dgt (SU9_024450).
- Deoxyguanosine <=> dGMP. dGMP + H2O <=> Deoxyguanosine + Orthophosphate (R01968, EC 3.1.3.5). Catalysed by 5'-nucleotidase: SU9_005570, SU9_019830; 5'-nucleotidase: SU9_012105.
- Deoxyguanosine <=> Guanine. Deoxyguanosine + Orthophosphate <=> Guanine + 2-Deoxy-D-ribose 1-phosphate (R01969, EC 2.4.2.1). Catalysed by purine-nucleoside phosphorylase: SU9_021720.
- Tetrahydrofolate <=> 10-Formyltetrahydrofolate. 10-Formyltetrahydrofolate + H2O <=> Formate + Tetrahydrofolate (R00944, EC 3.5.1.10). Catalysed by formyltetrahydrofolate deformylase: purU (SU9_020580), purU (SU9_033315).
- Folinic acid <=> 5,10-Methenyltetrahydrofolate. ATP + Folinic acid + H+ <=> ADP + Orthophosphate + 5,10-Methenyltetrahydrofolate (R02301, EC 6.3.3.2). Catalysed by 5-formyltetrahydrofolate cyclo-ligase: SU9_013780.
- Tetrahydrofolate <=> 10-Formyltetrahydrofolate. L-Methionyl-tRNA + 10-Formyltetrahydrofolate <=> Tetrahydrofolate + N-Formylmethionyl-tRNA (R03940, EC 2.1.2.9). Catalysed by methionyl-tRNA formyltransferase: fmt (SU9_005075).
- Tetrahydrofolate <=> 5,10-Methenyltetrahydrofolate. 5'-Phosphoribosylglycinamide + 5,10-Methenyltetrahydrofolate + H2O <=> 5'-Phosphoribosyl-N-formylglycinamide + Tetrahydrofolate (R04326, EC 2.1.2.2). Catalysed by phosphoribosylglycinamide formyltransferase 1: SU9_020800.
- Thiosulfate <=> Sulfite. Thiosulfate + Cyanide ion <=> Sulfite + Thiocyanate (R01931, EC 2.8.1.1). Catalysed by thiosulfate/3-mercaptopyruvate sulfurtransferase: SU9_019755, SU9_026290.
- Adenylyl sulfate <=> P1,P4-Bis(5'-adenosyl)tetraphosphate. Adenylyl sulfate + ATP <=> Sulfate + P1,P4-Bis(5'-adenosyl)tetraphosphate (R01618, EC 2.7.7.53). Catalysed by ATP adenylyltransferase: SU9_005365.
- AMP <=> Adenosine. ATP + Adenosine <=> ADP + AMP (R00185, EC 2.7.1.20). Catalysed by adenosine kinase: SU9_008665.
- Adenosine <=> Adenine. Adenosine + Orthophosphate <=> Adenine + alpha-D-Ribose 1-phosphate (R01561, EC 2.4.2.1). Catalysed by purine-nucleoside phosphorylase: SU9_021720; purine-nucleoside/S-methyl-5'-thioadenosine phosphorylase / adenosine deaminase: pgeF.
- AMP <=> Adenine. AMP + Diphosphate <=> Adenine + 5-Phospho-alpha-D-ribose 1-diphosphate (R00190, EC 2.4.2.7). Catalysed by adenine phosphoribosyltransferase: SU9_005275.
- P1,P4-Bis(5'-adenosyl)tetraphosphate <=> ADP. ADP + ATP <=> Orthophosphate + P1,P4-Bis(5'-adenosyl)tetraphosphate (R00126, EC 2.7.7.53). Catalysed by ATP adenylyltransferase: SU9_005365.
- ATP <=> 3',5'-Cyclic AMP. ATP <=> 3',5'-Cyclic AMP + Diphosphate (R00089, EC 4.6.1.1). Catalysed by adenylate cyclase: SU9_021820.
- dATP <=> dADP. dATP + Pyruvate <=> dADP + Phosphoenolpyruvate (R01138, EC 2.7.1.40). Catalysed by pyruvate kinase: pyk.
- dADP <=> dAMP. ATP + dAMP <=> ADP + dADP (R01547, EC 2.7.4.3). Catalysed by adenylate kinase: SU9_014715.
- dAMP <=> Deoxyadenosine. dAMP + H2O <=> Deoxyadenosine + Orthophosphate (R02088, EC 3.1.3.5). Catalysed by 5'-nucleotidase: SU9_005570, SU9_019830; 5'-nucleotidase: SU9_012105.
- Deoxyadenosine <=> Deoxyinosine. Deoxyadenosine + H2O <=> Deoxyinosine + Ammonia (R02556, EC 3.5.4.4). Catalysed by adenosine deaminase: SU9_014910, SU9_021625.
- Deoxyadenosine <=> Adenine. Deoxyadenosine + Orthophosphate <=> Adenine + 2-Deoxy-D-ribose 1-phosphate (R02557, EC 2.4.2.1). Catalysed by purine-nucleoside phosphorylase: SU9_021720.
- Dimethyl sulfone <=> Methanesulfonic acid. Dimethyl sulfone + 2 Reduced FMN + 2 Oxygen <=> Methanesulfonic acid + Formaldehyde + 2 FMN + 2 H2O (R10203, EC 1.14.14.35). Catalysed by dimethylsulfone monooxygenase: sfnG (SU9_031505).
- Methanesulfonic acid <=> Sulfite. Methanesulfonic acid + Reduced FMN + Oxygen <=> FMN + Sulfite + H2O + Formaldehyde (R10206, EC 1.14.14.34, 1.14.14.5). Catalysed by FMN reductase: ssuE (SU9_031495); alkanesulfonate monooxygenase: SU9_031485.
- L-Methionine <=> Methanethiol. L-Methionine + H2O <=> Methanethiol + Ammonia + 2-Oxobutanoate (R00654, EC 4.4.1.11). Catalysed by methionine-gamma-lyase: SU9_000200.
- Cob(I)yrinate a,c diamide <=> Adenosyl cobyrinate a,c diamide. Cob(I)yrinate a,c diamide + ATP <=> Adenosyl cobyrinate a,c diamide + Triphosphate (R05220, EC 2.5.1.17). Catalysed by cob(I)alamin adenosyltransferase: SU9_024055; cob(I)alamin adenosyltransferase: cobO.
- 1-(5'-Phosphoribosyl)-5-amino-4-imidazolecarboxamide <=> 5-Amino-4-imidazolecarboxyamide. 1-(5'-Phosphoribosyl)-5-amino-4-imidazolecarboxamide + Diphosphate <=> 5-Amino-4-imidazolecarboxyamide + 5-Phospho-alpha-D-ribose 1-diphosphate (R04378, EC 2.4.2.7). Catalysed by adenine phosphoribosyltransferase: SU9_005275.
- Inosine <=> Hypoxanthine. Inosine + H2O <=> Hypoxanthine + D-Ribose (R01770, EC 3.2.2.2). Catalysed by inosine/uridine nucleosidase: SU9_030565.
- Hypoxanthine <=> Adenine. Adenine + H2O <=> Hypoxanthine + Ammonia (R01244, EC 3.5.4.2). Catalysed by adenine deaminase: SU9_010185.
- Hypoxanthine <=> Deoxyinosine. Deoxyinosine + Orthophosphate <=> Hypoxanthine + 2-Deoxy-D-ribose 1-phosphate (R02748, EC 2.4.2.1). Catalysed by purine-nucleoside phosphorylase: SU9_021720.
- IMP <=> Hypoxanthine. IMP + Diphosphate <=> Hypoxanthine + 5-Phospho-alpha-D-ribose 1-diphosphate (R01132, EC 2.4.2.8). Catalysed by hypoxanthine phosphoribosyltransferase: hpt.
- IMP <=> GMP. IMP + Ammonia + NADP+ <=> GMP + NADPH + H+ (R01134, EC 1.7.1.7). Catalysed by GMP reductase: SU9_005025.
- Dimethylallyl diphosphate <=> tRNA containing 6-isopentenyladenosine. Dimethylallyl diphosphate + tRNA adenine <=> Diphosphate + tRNA containing 6-isopentenyladenosine (R01122, EC 2.5.1.75). Catalysed by tRNA dimethylallyltransferase: miaA (SU9_026015).
- 3-Methyl-2-oxobutanoic acid <=> L-Valine. L-Valine + Pyruvate <=> 3-Methyl-2-oxobutanoic acid + L-Alanine (R01215, EC 2.6.1.66). Catalysed by alanine-synthesizing transaminase: SU9_022300.
- 3-Methyl-2-oxobutanoic acid <=> L-Valine. L-Valine + H2O + NAD+ <=> 3-Methyl-2-oxobutanoic acid + Ammonia + NADH + H+ (R01434, EC 1.4.1.23). Catalysed by valine dehydrogenase (NAD+): SU9_015885.
- 3-Methyl-2-oxobutanoic acid <=> [Dihydrolipoyllysine-residue (2-methylpropanoyl)transferase] S-(2-methylpropanoyl)dihydrolipoyllysine. 3-Methyl-2-oxobutanoic acid + Enzyme N6-(lipoyl)lysine <=> [Dihydrolipoyllysine-residue (2-methylpropanoyl)transferase] S-(2-methylpropanoyl)dihydrolipoyllysine + CO2 (R01701, EC 1.2.4.4). Catalysed by 2-oxoisovalerate dehydrogenase E1 component subunit alpha: pdhA; 2-oxoisovalerate dehydrogenase E1 component subunit beta: SU9_016850, SU9_016920.
- 2-Oxobutanoate <=> 2-(alpha-Hydroxypropyl)thiamine diphosphate. 2-Oxobutanoate + Thiamin diphosphate <=> 2-(alpha-Hydroxypropyl)thiamine diphosphate + CO2 (R10996, EC 1.2.4.4). Catalysed by 2-oxoisovalerate dehydrogenase E1 component subunit alpha: pdhA; 2-oxoisovalerate dehydrogenase E1 component subunit beta: SU9_016850, SU9_016920.
- 2-(alpha-Hydroxypropyl)thiamine diphosphate <=> Enzyme N6-(S-propyldihydrolipoyl)lysine. 2-(alpha-Hydroxypropyl)thiamine diphosphate + Enzyme N6-(lipoyl)lysine <=> Enzyme N6-(S-propyldihydrolipoyl)lysine + Thiamin diphosphate (R10997, EC 1.2.4.4). Catalysed by 2-oxoisovalerate dehydrogenase E1 component subunit alpha: pdhA; 2-oxoisovalerate dehydrogenase E1 component subunit beta: SU9_016850, SU9_016920.
- (S)-3-Methyl-2-oxopentanoic acid <=> [Dihydrolipoyllysine-residue (2-methylpropanoyl)transferase] S-(2-methylbutanoyl)dihydrolipoyllysine. (S)-3-Methyl-2-oxopentanoic acid + Enzyme N6-(lipoyl)lysine <=> [Dihydrolipoyllysine-residue (2-methylpropanoyl)transferase] S-(2-methylbutanoyl)dihydrolipoyllysine + CO2 (R04225, EC 1.2.4.4). Catalysed by 2-oxoisovalerate dehydrogenase E1 component subunit alpha: pdhA; 2-oxoisovalerate dehydrogenase E1 component subunit beta: SU9_016850, SU9_016920.
- (S)-2-Methylbutanoyl-CoA <=> [Dihydrolipoyllysine-residue (2-methylpropanoyl)transferase] S-(2-methylbutanoyl)dihydrolipoyllysine. (S)-2-Methylbutanoyl-CoA + Enzyme N6-(dihydrolipoyl)lysine <=> CoA + [Dihydrolipoyllysine-residue (2-methylpropanoyl)transferase] S-(2-methylbutanoyl)dihydrolipoyllysine (R03174, EC 2.3.1.168). Catalysed by 2-oxoisovalerate dehydrogenase E2 component (dihydrolipoyl transacylase): SU9_016845, SU9_016915.
- alpha-D-Glucose <=> D-Fructose (R00878, EC 5.3.1.5). Catalysed by xylose isomerase: xylA (SU9_029985).
- D-Fructose <=> D-Fructose 6-phosphate. ATP + D-Fructose <=> ADP + D-Fructose 6-phosphate (R00760, EC 2.7.1.4). Catalysed by fructokinase: SU9_007655.
- D-Fructose 1-phosphate <=> Glycerone phosphate. D-Fructose 1-phosphate <=> Glycerone phosphate + D-Glyceraldehyde (R02568, EC 4.1.2.13). Catalysed by fructose-bisphosphate aldolase, class II: fbaA, SU9_029195.
- D-Fructose 1-phosphate <=> D-Fructose 1,6-bisphosphate. ATP + D-Fructose 1-phosphate <=> ADP + D-Fructose 1,6-bisphosphate (R13203, EC 2.7.1.56). Catalysed by 1-phosphofructokinase: pfkB (SU9_013925).
- D-Mannose <=> D-Mannose 6-phosphate. Protein N(pi)-phospho-L-histidine + D-Mannose <=> Protein histidine + D-Mannose 6-phosphate (R02630, EC 2.7.1.191). Catalysed by mannose PTS system EIIBCA component: SU9_012910.
- D-Fructose <=> D-Fructose 1-phosphate. Protein N(pi)-phospho-L-histidine + D-Fructose <=> Protein histidine + D-Fructose 1-phosphate (R03232, EC 2.7.1.202). Catalysed by fructose PTS system EIIBC or EIIC component: SU9_013920.
- alpha-D-Glucose <=> beta-D-Glucose (R01602, EC 5.1.3.3). Catalysed by aldose 1-epimerase: SU9_009980, SU9_016070.
- beta-D-Glucose <=> beta-D-Glucose 6-phosphate. ATP + beta-D-Glucose <=> ADP + beta-D-Glucose 6-phosphate (R01600, EC 2.7.1.2). Catalysed by glucokinase: SU9_004560, SU9_004725, SU9_008530, SU9_020085, SU9_028375.
- beta-D-Glucose <=> beta-D-Glucose 6-phosphate. Polyphosphate + beta-D-Glucose <=> Polyphosphate + beta-D-Glucose 6-phosphate (R02187, EC 2.7.1.63). Catalysed by polyphosphate glucokinase: SU9_022625.
- alpha-D-Glucose 6-phosphate <=> alpha-D-Glucose. Protein N(pi)-phospho-L-histidine + D-Glucose <=> Protein histidine + alpha-D-Glucose 6-phosphate (R02738, EC 2.7.1.199). Catalysed by sugar PTS system EIIA component: SU9_003595.
- CTP <=> CMP. CTP + H2O <=> CMP + Diphosphate (R00515, EC 3.6.1.-). Catalysed by nucleoside triphosphate pyrophosphatase: maf (SU9_021795).
- CMP <=> Cytidine. CMP + H2O <=> Cytidine + Orthophosphate (R00511, EC 3.1.3.5). Catalysed by 5'-nucleotidase: SU9_005570, SU9_019830; 5'-nucleotidase: SU9_012105.
- Cytidine <=> Uridine. Cytidine + H2O <=> Uridine + Ammonia (R01878, EC 3.5.4.5). Catalysed by cytidine deaminase: SU9_000370, SU9_021540.
- Uridine <=> Uracil. Uridine + H2O <=> Uracil + D-Ribose (R01080, EC 3.2.2.3). Catalysed by inosine/uridine nucleosidase: SU9_030565.
- Uracil <=> Cytosine. Cytosine + H2O <=> Uracil + Ammonia (R00974, EC 3.5.4.1). Catalysed by cytosine/creatinine deaminase: SU9_014945; cytosine/creatinine deaminase: SU9_015330.
- CDP <=> CMP. ATP + CMP <=> ADP + CDP (R00512, EC 2.7.4.25). Catalysed by CMP/dCMP kinase: SU9_006705.
- dCTP <=> dUTP. dCTP + H2O <=> dUTP + Ammonia (R02325, EC 3.5.4.13). Catalysed by dCTP deaminase: SU9_016190.
- dUDP <=> dUMP. ATP + dUMP <=> ADP + dUDP (R02098, EC 2.7.4.9). Catalysed by dTMP kinase: SU9_018705.
- D-Proline <=> 1-Pyrroline-2-carboxylate. D-Proline + Oxygen <=> 1-Pyrroline-2-carboxylate + Hydrogen peroxide (R02894, EC 1.4.3.3). Catalysed by D-amino-acid oxidase: SU9_029305.
- Cadaverine <=> 5-Aminopentanal. Cadaverine + H2O + Oxygen <=> 5-Aminopentanal + Ammonia + Hydrogen peroxide (R06740, EC 1.4.3.21). Catalysed by primary-amine oxidase: SU9_027415.
- L-Serine <=> D-Serine (R00589, EC 5.1.1.10). Catalysed by amino-acid racemase: SU9_001280.
- L-Serine <=> Dehydroalanine. L-Serine <=> Dehydroalanine + H2O (R00590, EC 4.3.1.17). Catalysed by L-serine dehydratase: SU9_024510.
- L-Serine <=> L-Cysteine. L-Serine + Hydrogen sulfide <=> L-Cysteine + H2O (R00891, EC 4.2.1.22). Catalysed by cystathionine beta-synthase: SU9_013255.
- L-Serine <=> 5,10-Methylenetetrahydromethanopterin. L-Serine + 5,6,7,8-Tetrahydromethanopterin <=> 5,10-Methylenetetrahydromethanopterin + Glycine + H2O (R09099, EC 2.1.2.1). Catalysed by glycine hydroxymethyltransferase: SU9_021045, SU9_023980, SU9_024515, SU9_033340.
- D-Glycerate <=> 2-Hydroxy-3-oxopropanoate. D-Glycerate + NAD+ <=> 2-Hydroxy-3-oxopropanoate + NADH + H+ (R01745, EC 1.1.1.60). Catalysed by 2-hydroxy-3-oxopropionate reductase: SU9_028215.
- D-Glycerate <=> 2-Hydroxy-3-oxopropanoate. D-Glycerate + NADP+ <=> 2-Hydroxy-3-oxopropanoate + NADPH + H+ (R01747, EC 1.1.1.60). Catalysed by 2-hydroxy-3-oxopropionate reductase: SU9_028215.
- Chitin <=> N-Acetyl-D-glucosamine. Chitin + H2O <=> N-Acetyl-D-glucosamine + Chitin (R01206, EC 3.2.1.14). Catalysed by chitinase: SU9_030865.
- Chitin <=> Chitobiose. Chitin + H2O <=> Chitobiose + Chitin (R02334, EC 3.2.1.14). Catalysed by chitinase: SU9_030865.
- Chitobiose <=> N-Acetyl-D-glucosamine. Chitobiose + H2O <=> 2 N-Acetyl-D-glucosamine (R00022, EC 3.2.1.52). Catalysed by beta-N-acetylhexosaminidase: SU9_011700, SU9_023475; hexosaminidase: SU9_011855, SU9_021415.
- Uroporphyrinogen I <=> Coproporphyrinogen I. Uroporphyrinogen I <=> Coproporphyrinogen I + 4 CO2 (R04972, EC 4.1.1.37). Catalysed by uroporphyrinogen decarboxylase: hemE.
